Tyrosine, Tryptophan, and Phenylalanine Metabolism in an organism or community that the file does not name
Subsystem of SRR9219953.asm1 (Gibbons-Lab/2021_microbiome_course_data), a genome-scale metabolic model of an organism or community that the file does not name. It holds 27 reactions and 38 genes.
The model file names no subsystems; reactions are grouped by the subsystem or pathway that their identifiers have in BiGG, VMH, KEGG or MetaCyc, so a group may be only a fragment of its pathway.

1. Amidase (AMID2), EC 3.5.1.11, 3.5.1.4
   H2O + 2 Phenylacetamide -> Ammonium + Phenylacetic acid  (cytosol)
   Genes: k141_19_32
   KEGG R02540; MetaNetX MNXR95813

2. 3-deoxy-D-arabino-heptulosonate 7-phosphate synthetase (DDPA), EC 2.5.1.54
   D-Erythrose 4-phosphate + H2O + Phosphoenolpyruvate -> 2-Dehydro-3-deoxy-D-arabino-heptonate 7-phosphate + Phosphate  (cytosol)
   Genes: k141_112_164 or k141_84_8 or k141_95_850
   Rhea 14717, 14718; KEGG R01826; MetaNetX MNXR97218

3. 3-dehydroquinate synthase (DHQS), EC 4.2.3.4
   2-Dehydro-3-deoxy-D-arabino-heptonate 7-phosphate -> 3-Dehydroquinate + Phosphate  (cytosol)
   Genes: k141_41_138 or k141_95_693
   Rhea 21968, 21969; KEGG R03083; MetaNetX MNXR97447

4. 3-dehydroquinate dehydratase, irreversible (DHQTi), EC 4.2.1.10
   3-Dehydroquinate -> 3-Dehydroshikimate + H2O  (cytosol)
   Genes: k141_112_153 or k141_84_1 or k141_95_693
   Rhea 21096, 21097; KEGG R03084; MetaNetX MNXR97449

5. Shikimate dehydrogenase (SHK3Dr), EC 1.1.1.25, 1.1.1.282
   3-Dehydroshikimate + H+ + NADPH <-> NADP+ + Shikimate  (cytosol)
   Genes: k141_112_152 or k141_15_3 or k141_95_693
   Rhea 17737, 17738; KEGG R02413; MetaNetX MNXR104378

6. Shikimate kinase (SHKK), EC 2.7.1.71
   ATP + Shikimate -> ADP + H+ + Shikimate 5-phosphate  (cytosol)
   Genes: k141_41_137 or k141_41_138 or k141_48_114 or k141_95_693
   Rhea 13121, 13122; KEGG R02412; MetaNetX MNXR104379

7. 3-phosphoshikimate 1-carboxyvinyltransferase (PSCVT), EC 2.5.1.19
   Phosphoenolpyruvate + Shikimate 5-phosphate <-> 5-O-(1-Carboxyvinyl)-3-phosphoshikimate + Phosphate  (cytosol)
   Genes: k141_95_693
   Rhea 21256, 21257; KEGG R03460; MetaNetX MNXR103226

8. Chorismate synthase (CHORS), EC 4.2.3.5
   5-O-(1-Carboxyvinyl)-3-phosphoshikimate -> Chorismate + Phosphate  (cytosol)
   Genes: k141_46_94
   Rhea 21020, 21021; KEGG R01714; MetaNetX MNXR96709

9. Anthranilate synthase (ANS), EC 4.1.3.27
   Chorismate + L-Glutamine -> Anthranilate + L-Glutamate + H+ + Pyruvate  (cytosol)
   Genes: k141_41_161 or k141_95_157 or k141_95_158 or (k141_112_308 and k141_41_161) or (k141_35_18 and k141_95_157) or (k141_41_161 and k141_95_157) or (k141_95_157 and k141_95_158)
   Rhea 21732, 21733; KEGG R00986; MetaNetX MNXR95843

10. Anthranilate phosphoribosyltransferase (ANPRT), EC 2.4.2.18
   Anthranilate + 5-Phospho-alpha-D-ribose 1-diphosphate -> Diphosphate + N-(5-Phospho-D-ribosyl)anthranilate  (cytosol)
   Genes: k141_95_157 or k141_95_158
   Rhea 11768, 11769; KEGG R01073; MetaNetX MNXR95842

11. Phosphoribosylanthranilate isomerase (irreversible) (PRAIi), EC 5.3.1.24
   N-(5-Phospho-D-ribosyl)anthranilate -> 1-(2-Carboxyphenylamino)-1-deoxy-D-ribulose 5-phosphate  (cytosol)
   Genes: k141_35_19 or k141_95_159
   Rhea 21540, 21541; KEGG R03509; MetaNetX MNXR103156

12. Indole-3-glycerol-phosphate synthase (IGPS), EC 4.1.1.48
   1-(2-Carboxyphenylamino)-1-deoxy-D-ribulose 5-phosphate + H+ -> C'-(3-Indolyl)-glycerol 3-phosphate + CO2 + H2O  (cytosol)
   Genes: k141_41_161 or k141_95_159
   Rhea 23476, 23477; KEGG R03508; MetaNetX MNXR100814

13. Tryptophan synthase (indoleglycerol phosphate) (TRPS1), EC 4.2.1.20
   C'-(3-Indolyl)-glycerol 3-phosphate + L-Serine -> Glyceraldehyde 3-phosphate + H2O + L-Tryptophan  (cytosol)
   Genes: k141_95_160 or k141_95_161 or (k141_95_160 and k141_95_161)
   Rhea 10532, 10533; KEGG R02722; MetaNetX MNXR104343

14. Tryptophanase (L-tryptophan) (TRPAS2), EC 4.1.99.1
   H2O + L-Tryptophan <-> Indole + Ammonium + Pyruvate  (cytosol)
   Genes: k141_79_48
   Rhea 19553, 19554; KEGG R00673; MetaNetX MNXR104941

15. Tryptophan synthase (indole) (TRPS2), EC 4.2.1.122, 4.2.1.20
   Indole + L-Serine -> H2O + L-Tryptophan  (cytosol)
   Genes: k141_95_160 or (k141_95_160 and k141_95_161)
   Rhea 26434, 26435; KEGG R00674; MetaNetX MNXR104946

16. Tryptophan synthase (indoleglycerol phosphate) (TRPS3), EC 4.1.2.8, 4.2.1.20
   C'-(3-Indolyl)-glycerol 3-phosphate -> Glyceraldehyde 3-phosphate + Indole  (cytosol)
   Genes: k141_95_160 or k141_95_161 or (k141_95_160 and k141_95_161)
   Rhea 14081, 14082; KEGG R02340; MetaNetX MNXR99889

17. Phenylalanine transaminase (PHETA1), EC 2.6.1.1, 2.6.1.5, 2.6.1.57, 2.6.1.9
   2-Oxoglutarate + L-Phenylalanine <-> L-Glutamate + Phenylpyruvate  (cytosol)
   Genes: k141_112_84 or k141_19_94 or k141_35_16 or k141_46_56 or k141_53_16 or k141_59_91 or k141_84_206 or k141_95_39 or k141_95_673 or k141_95_989
   Rhea 25152, 25153; KEGG R00694; MetaNetX MNXR126234

18. Tyrosine transaminase (TYRTA), EC 2.6.1.1, 2.6.1.5, 2.6.1.57, 2.6.1.9
   2-Oxoglutarate + L-Tyrosine <-> 3-(4-Hydroxyphenyl)pyruvate + L-Glutamate  (cytosol)
   Genes: k141_112_84 or k141_19_94 or k141_35_16 or k141_46_56 or k141_53_16 or k141_59_91 or k141_84_206 or k141_95_39 or k141_95_673 or k141_95_989
   Rhea 15093, 15094; KEGG R00734; MetaNetX MNXR105000

19. Tyrosine transaminase  irreversible (TYRTAi), EC 2.6.1.1, 2.6.1.5, 2.6.1.57, 2.6.1.9
   3-(4-Hydroxyphenyl)pyruvate + L-Glutamate -> 2-Oxoglutarate + L-Tyrosine  (cytosol)
   Genes: k141_59_91 or k141_95_989
   Rhea 15093, 15094; KEGG R00734; MetaNetX MNXR105000

20. Chorismate mutase (CHORM), EC 5.4.99.5
   Chorismate -> Prephenate  (cytosol)
   Genes: k141_84_6 or k141_84_7
   Rhea 13897, 13898; KEGG R01715; MetaNetX MNXR96708

21. Prephenate dehydrogenase (PPND), EC 1.3.1.12
   NAD+ + Prephenate -> 3-(4-Hydroxyphenyl)pyruvate + CO2 + NADH  (cytosol)
   Genes: k141_84_7
   Rhea 13869, 13870; KEGG R01728; MetaNetX MNXR103121

22. Prephenate dehydratase (PPNDH), EC 4.2.1.51, 4.2.1.91
   H+ + Prephenate -> CO2 + H2O + Phenylpyruvate  (cytosol)
   Genes: k141_84_6
   Rhea 21648, 21649; KEGG R01373; MetaNetX MNXR126086

23. Indole 3 pyruvate decarboxylase (INDPYRD), EC 4.1.1.43, 4.1.1.74
   H+ + Indolepyruvate <-> CO2 + Indole 3 acetaldehyde  (cytosol)
   Rhea 18017, 18018; KEGG R01974; MetaNetX MNXR100837

24. Aldehyde dehydrogenase  indole 3 acetaldehyde  NADP (ALDD20y), EC 1.2.1.5
   H2O + Indole 3 acetaldehyde + NADP+ -> 2 H+ + Indole 3 acetate + NADPH  (cytosol)
   Genes: k141_112_248 or k141_79_172
   MetaNetX MNXR95746

25. Quinate dehydrogenase (QUINDH), EC 1.1.1.24, 1.1.1.282
   NAD+ + Quinate -> 3-Dehydroquinate + H+ + NADH  (cytosol)
   Genes: k141_112_152
   Rhea 22364, 22365; KEGG R01872; MetaNetX MNXR103398

26. Quinate dehydrogenase (NADP) (QUINDHyi)
   NADP+ + Quinate -> 3-Dehydroquinate + H+ + NADPH  (cytosol)
   Genes: k141_112_152

27. Phospho-L-tyrosine phosphatase (periplasmic) (TYRPpp)
   H2O + Phosphotyrosine -> Phosphate + L-Tyrosine  (periplasm)
   Genes: k141_59_81
   Rhea 30863, 30864; MetaNetX MNXR104998